One subsystem of EintestinalisATCC50506 (maureencarey/paradigm), a genome-scale metabolic model of an organism or community that the file does not name: 12 reactions and 12 genes.
The model file names no subsystems; reactions are grouped by the subsystem or pathway that their identifiers have in BiGG, VMH, KEGG or MetaCyc, so a group may be only a fragment of its pathway.

reaction | equation | compartment | EC | gene rule | PMID
Triose-phosphate isomerase | Dihydroxyacetone phosphate -> Glyceraldehyde 3-phosphate | cytosol | 5.3.1.1 | Eint_050300-t26_1-p1 or Eint_110100-t26_1-p1 | -
Glyceraldehyde-3-phosphate dehydrogenase | Glyceraldehyde 3-phosphate + NAD+ + Phosphate -> 3-Phospho-D-glyceroyl phosphate + H+ + NADH | cytosol | 1.2.1.12, 1.2.1.59 | Eint_070740-t26_1-p1 | -
Diphosphoglyceromutase | 3-Phospho-D-glyceroyl phosphate -> 2 3 Disphospho D glycerate + H+ | cytosol | 5.4.2.4 | Eint_101000-t26_1-p1 | -
Enolase | D-Glycerate 2-phosphate -> H2O + Phosphoenolpyruvate | cytosol | 4.2.1.11 | Eint_101650-t26_1-p1 | -
Pyruvate kinase | ADP + H+ + Phosphoenolpyruvate -> ATP + Pyruvate | cytosol | 2.7.1.40 | Eint_090600-t26_1-p1 | -
Pyruvate dehydrogenase | CoA + NAD+ + Pyruvate -> Acetyl-CoA + CO2 + NADH | cytosol | 1.2.4.1, 1.8.1.4, 1.2.1.51, 2.3.1.12 | (Eint_041140-t26_1-p1 and Eint_091020-t26_1-p1) or Eint_041140-t26_1-p1 | -
Phosphoglycerate mutase | D-Glycerate 2-phosphate -> 3-Phospho-D-glycerate | cytosol | 5.4.2.11, 5.4.2.12, 5.4.2.1 | Eint_101000-t26_1-p1 | -
Phosphoglycerate kinase | 3-Phospho-D-glycerate + ATP -> 3-Phospho-D-glyceroyl phosphate + ADP | cytosol | 2.7.2.3 | Eint_050300-t26_1-p1 | -
Alcohol dehydrogenase (ethanol, NADP) | Ethanol + NADP+ -> Acetaldehyde + H+ + NADPH | cytosol | 1.1.1.71, 1.1.1.2 | Eint_010880-t26_1-p1 | -
Phosphoglucomutase | D-Glucose 1-phosphate -> Alpha-D-glucose 6 phosphate | cytosol | 5.4.2.2, 5.4.2.5 | Eint_030250-t26_1-p1 | -
Glucose-6-phosphate isomerase | D-Glucose 6-phosphate -> D-Fructose 6-phosphate | cytosol | 5.3.1.9 | Eint_050670-t26_1-p1 | -
Phosphofructokinase | ATP + D-Fructose 6-phosphate -> ADP + D-Fructose 1,6-bisphosphate + H+ | cytosol | 2.7.1.11 | (Eint_030590-t26_1-p1 and Eint_030590-t26_1-p1) or Eint_030590-t26_1-p1 | -

Genes: Eint_030590-t26_1-p1, Eint_090600-t26_1-p1, Eint_050300-t26_1-p1, Eint_110100-t26_1-p1, Eint_101650-t26_1-p1, Eint_070740-t26_1-p1, Eint_101000-t26_1-p1, Eint_010880-t26_1-p1, Eint_030250-t26_1-p1, Eint_050670-t26_1-p1, Eint_041140-t26_1-p1, Eint_091020-t26_1-p1

Subsystem: Glycolysis / Gluconeogenesis